1118059.3 (emmamglass/ProbioticsAndWomensHealth): Drug metabolism - other enzymes
Organism: Kallipyga massiliensis ph2
8 reactions and 8 genes.
The model file names no subsystems; reactions are grouped by the subsystem or pathway that their identifiers have in BiGG, VMH, KEGG or MetaCyc, so a group may be only a fragment of its pathway.
The model names genes by KEGG entries, such as blau:DQQ01_04440. These are probably homologs, not this organism's own genes.

reaction | equation | compartment | EC | gene rule | PMID
rxn11749_c: 5'-deoxy-5-fluorocytidine aminohydrolase | 5'-Deoxy-5-fluorocytidine + H2O + H+ ⇌ Doxifluridine + NH3 | cytosol | 3.5.4.5 | blau:DQQ01_04440 or dau:Daud_2046 or ruk:A4V00_15130 | -
rxn11766_c: 6-Methylthiopurine 5'-Monophosphate Ribonucleotide:Diphosphate Phospho-D-Ribosyltransferase | 6-Methylmercaptopurine + PRPP ⇌ 6-Methylthioinosine-5'-monophosphate + PPi + H+ | cytosol | 2.4.2.8 | cazo:G3A45_12715 | -
rxn11765_c: 6-Thioinosine 5'-Monophosphate:Diphosphate Phospho-D-Ribosyltransferase | Mercaptopurine + PRPP ⇌ 6-Thioinosine 5'-monophosphate + PPi + H+ | cytosol | 2.4.2.8 | cazo:G3A45_12715 | -
rxn11768_c: 6-thioinosine 5'-monophosphate:NAD+ oxidoreductase | H2O + NAD + 6-Thioinosine 5'-monophosphate ⇌ 6-Thioxanthine 5'-monophosphate + NADH + H+ | cytosol | 1.1.1.205 | eyy:EGYY_23240 | -
rxn11772_c: 6-Thioxanthine 5'-Monophosphate:L-Glutamine Amido-Ligase (Amp-Forming) | H2O + ATP + L-Glutamine + 6-Thioxanthine 5'-monophosphate ⇌ 6-Thioguanosine monophosphate + PPi + AMP + L-Glutamate + 3 H+ | cytosol | 6.3.5.2 | cthd:CDO33_14610 | -
rxn11773_c: 6-Thioguanosine Monophosphate:Diphosphate Phospho-D-Ribosyltransferase | Thioguanine + PRPP ⇌ 6-Thioguanosine monophosphate + PPi + H+ | cytosol | 2.4.2.8 | cazo:G3A45_12715 | -
rxn11757_c: 5-fluorouridine:phosphate alpha-D-ribosyltransferase | 5-FU + Ribose 1-phosphate → 5-Fluorouridine + Phosphate | cytosol | 2.4.2.3 | glo:Glov_2578 | -
rxn11760_c: ATP:5-fluorouridine 5'-phosphotransferase | 5-Fluorouridine + ATP ⇌ 5-Fluorouridine monophosphate + ADP + H+ | cytosol | 2.7.1.48 | roc:HF520_11525 | -

Genes: roc:HF520_11525, blau:DQQ01_04440, dau:Daud_2046, ruk:A4V00_15130, cazo:G3A45_12715, eyy:EGYY_23240, cthd:CDO33_14610, glo:Glov_2578